One subsystem of AGORA2 Salmonella enterica subsp enterica serovar Typhi str E98 3139, a genome-scale metabolic model of Salmonella enterica subsp enterica serovar Typhi str E98 3139, version 2.01: 15 reactions and 9 genes.

1. 1-deoxy-D-xylulose 5-phosphate synthase, EC 4.1.3.37
   Glyceraldehyde 3-phosphate + H+ + Pyruvate → CO2 + 1-deoxy-D-xylulose 5-phosphate  (cytosol)
   Genes: 496064.4.1477.peg

2. 1-deoxy-D-xylulose reductoisomerase, reversible, EC 1.1.1.267
   1-deoxy-D-xylulose 5-phosphate + H+ + NADPH ⇌ 2-C-methyl-D-erythritol 4-phosphate + NADP+  (cytosol)
   Genes: Salmonellentericaenterica_010200009791

3. 2-C-methyl-D-erythritol 4-phosphate cytidylyltransferase, EC 2.7.7.60
   2-C-methyl-D-erythritol 4-phosphate + CTP + H+ → 4-(cytidine 5-diphospho)-2-C-methyl-D-erythritol + Diphosphate  (cytosol)
   Genes: Salmonellentericaenterica_010200024394

4. 4-(cytidine 5-diphospho)-2-C-methyl-D-erythritol kinase, EC 2.7.1.148
   4-(cytidine 5-diphospho)-2-C-methyl-D-erythritol + ATP → 2-phospho-4-(cytidine 5-diphospho)-2-C-methyl-D-erythritol + ADP + H+  (cytosol)
   Genes: Salmonellentericaenterica_010200010730

5. 2-C-methyl-D-erythritol 2,4-cyclodiphosphate synthase, EC 4.6.1.12
   2-phospho-4-(cytidine 5-diphospho)-2-C-methyl-D-erythritol → 2-C-methyl-D-erythritol 2,4-cyclodiphosphate + CMP  (cytosol)
   Genes: Salmonellentericaenterica_010200024389

6. 2C-methyl-D-erythritol 2,4 cyclodiphosphate dehydratase, EC 1.17.7.1
   2-C-methyl-D-erythritol 2,4-cyclodiphosphate + NADH → 1-hydroxy-2-methyl-2-(E)-butenyl 4-diphosphate + H2O + NAD+  (cytosol)
   Genes: Salmonellentericaenterica_010200008523

7. 1-hydroxy-2-methyl-2-(E)-butenyl 4-diphosphate reductase (dmpp), EC 1.17.1.2
   1-hydroxy-2-methyl-2-(E)-butenyl 4-diphosphate + H+ + NADH → Dimethylallyl diphosphate + H2O + NAD+  (cytosol)
   Genes: Salmonellentericaenterica_010200011940

8. 4-hydroxy-3-methylbut-2-enyl diphosphate reductase (NADP), reversible, EC 1.17.1.2
   1-hydroxy-2-methyl-2-(E)-butenyl 4-diphosphate + H+ + NADPH ⇌ Dimethylallyl diphosphate + H2O + NADP+  (cytosol)
   Genes: Salmonellentericaenterica_010200011940

9. 1-hydroxy-2-methyl-2-(E)-butenyl 4-diphosphate reductase (ipdp), EC 1.17.1.2
   1-hydroxy-2-methyl-2-(E)-butenyl 4-diphosphate + H+ + NADH → H2O + Isopentenyl diphosphate + NAD+  (cytosol)
   Genes: Salmonellentericaenterica_010200011940

10. geranylgeranyltranstransferase, EC 2.5.1.81
   2-trans,6-trans,10-trans-geranylgeranyl diphosphate(3-) + Isopentenyl diphosphate → all-trans-Pentaprenyl diphosphate + Diphosphate  (cytosol)
   Genes: Salmonellentericaenterica_010200010431

11. trans-pentaprenyltranstransferase, EC 2.5.1.90
   Isopentenyl diphosphate + all-trans-Pentaprenyl diphosphate → all-trans-Hexaprenyl diphosphate + Diphosphate  (cytosol)
   Genes: Salmonellentericaenterica_010200010431

12. trans-hexaprenyltranstransferase, EC 2.5.1.30
   all-trans-Hexaprenyl diphosphate + Isopentenyl diphosphate → all-trans-Heptaprenyl diphosphate + Diphosphate  (cytosol)
   Genes: Salmonellentericaenterica_010200010431

13. all-trans-Heptaprenyltransferase, EC 2.5.1.90
   all-trans-Heptaprenyl diphosphate + Isopentenyl diphosphate → all-trans-Octaprenyl diphosphate + Diphosphate  (cytosol)
   Genes: Salmonellentericaenterica_010200010431

14. isopentenyl-diphosphateNAD(P)+ oxidoreductase, EC 1.17.1.2
   1-hydroxy-2-methyl-2-(E)-butenyl 4-diphosphate + H+ + NADPH → H2O + Isopentenyl diphosphate + NADP+  (cytosol)
   Genes: Salmonellentericaenterica_010200011940

15. solanesyl-diphosphate:4-hydroxybenzoate nonaprenyltransferase
   4-hydroxybenzoate + all-trans-Nonaprenyl diphosphate; solanesyl diphosphate ⇌ Nonaprenyl-4-hydroxybenzoate + Diphosphate  (cytosol)
   Genes: Salmonellentericaenterica_010200005521

Genes: Salmonellentericaenterica_010200010730, Salmonellentericaenterica_010200011940, Salmonellentericaenterica_010200009791, 496064.4.1477.peg, Salmonellentericaenterica_010200010431, Salmonellentericaenterica_010200008523, Salmonellentericaenterica_010200024389, Salmonellentericaenterica_010200024394, Salmonellentericaenterica_010200005521

Subsystem: Terpenoid backbone biosynthesis